1585.34 (Tjmoutinho/Lactobacillus): Fatty acid biosynthesis
Organism: Lactobacillus delbrueckii subsp. bulgaricus
18 reactions and 4 genes.
The model file names no subsystems; reactions are grouped by the subsystem or pathway that their identifiers have in BiGG, VMH, KEGG or MetaCyc, so a group may be only a fragment of its pathway.

reaction | equation | compartment | EC | gene rule | PMID
Dodecanoyl-[acyl-carrier protein]:malonyl-CoA C-acyltransferase(decarboxylating, oxoacyl- and enoyl-reducing) | NADH + 2 H+ + (2E)-Dodecenoyl-[acp] => NAD + Dodecanoyl-ACP | cytosol | 1.3.1.9, 2.3.1.86 | 1585__SBML_DOTSBML_DOT__peg.843 | -
dodecanoyl-[acyl-carrier-protein]:malonyl-[acyl-carrier-protein] C-acyltransferase (decarboxylating) | Dodecanoyl-ACP + Malonyl-acyl-carrierprotein- => CO2 + 3-oxotetradecanoyl-acp + ACP | cytosol | 2.3.1.179, 2.3.1.180, 2.3.1.41 | 1585__SBML_DOTSBML_DOT__peg.833 and 1585__SBML_DOTSBML_DOT__peg.837 | -
[Acyl-carrier-protein] acetyltransferase | CoA + H+ + hexadecanoyl-acp <=> Palmitoyl-CoA + ACP | cytosol | - | 1585__SBML_DOTSBML_DOT__peg.835 | -
Malonyl-CoA:[acyl-carrier-protein] S-malonyltransferase | H+ + Malonyl-CoA + ACP <=> CoA + Malonyl-acyl-carrierprotein- | cytosol | 2.3.1.39, 2.3.1.85, 2.3.1.86 | 1585__SBML_DOTSBML_DOT__peg.835 | -
butyryl-[acyl-carrier protein]:malonyl-[acyl-carrier-protein] C-acyltransferase (decarboxylating) | Butyryl-ACP + Malonyl-acyl-carrierprotein- => CO2 + 3-Oxohexanoyl-[acp] + ACP | cytosol | 2.3.1.179, 2.3.1.180, 2.3.1.41 | 1585__SBML_DOTSBML_DOT__peg.833 and 1585__SBML_DOTSBML_DOT__peg.837 | -
acetyl-CoA:[acyl-carrier-protein] S-acetyltransferase | Acetyl-CoA + ACP <=> CoA + Acetyl-ACP | cytosol | 2.3.1.179, 2.3.1.180, 2.3.1.38 | 1585__SBML_DOTSBML_DOT__peg.833 and 1585__SBML_DOTSBML_DOT__peg.837 | -
Acyl-[acyl-carrier-protein]:malonyl-[acyl-carrier-protein] C-acyltransferase (decarboxylating) | Malonyl-acyl-carrierprotein- + Acetyl-ACP => CO2 + Acetoacetyl-ACP + ACP | cytosol | 2.3.1.179, 2.3.1.180, 2.3.1.41 | 1585__SBML_DOTSBML_DOT__peg.833 and 1585__SBML_DOTSBML_DOT__peg.837 | -
hexanoyl-[acyl-carrier protein]:malonyl-[acyl-carrier-protein] C-acyltransferase (decarboxylating) | H+ + Hexanoyl-ACP + Malonyl-acyl-carrierprotein- => CO2 + 3-oxooctanoyl-acp + ACP | cytosol | 2.3.1.179, 2.3.1.180, 2.3.1.41 | 1585__SBML_DOTSBML_DOT__peg.833 and 1585__SBML_DOTSBML_DOT__peg.837 | -
Decanoyl-[acyl-carrier protein]:malonyl-[acyl-carrier-protein] C-acyltransferase (decarboxylating) | Decanoyl-ACP + Malonyl-acyl-carrierprotein- => CO2 + 3-oxododecanoyl-acp + ACP | cytosol | 2.3.1.179, 2.3.1.180, 2.3.1.41 | 1585__SBML_DOTSBML_DOT__peg.833 and 1585__SBML_DOTSBML_DOT__peg.837 | -
Tetradecanoyl-[acyl-carrier protein]:malonyl-[acyl-carrier-protein] C-acyltransferase (decarboxylating) | Myristoyl-ACP + Malonyl-acyl-carrierprotein- => CO2 + 3-oxohexadecanoyl-acp + ACP | cytosol | 2.3.1.179, 2.3.1.180, 2.3.1.41 | 1585__SBML_DOTSBML_DOT__peg.833 and 1585__SBML_DOTSBML_DOT__peg.837 | -
Octanoyl-[acyl-carrier protein]:malonyl-[acyl-carrier-protein] C-acyltransferase (decarboxylating) | Octanoyl-ACP + Malonyl-acyl-carrierprotein- => CO2 + 3-oxodecanoyl-acp + ACP | cytosol | 2.3.1.179, 2.3.1.180, 2.3.1.41 | 1585__SBML_DOTSBML_DOT__peg.833 and 1585__SBML_DOTSBML_DOT__peg.837 | -
Decanoyl-[acyl-carrier protein]:malonyl-CoA C-acyltransferase(decarboxylating, oxoacyl- and enoyl-reducing) | NADH + 2 H+ + (2E)-Decenoyl-[acp] => NAD + Decanoyl-ACP | cytosol | 1.3.1.9, 2.3.1.86 | 1585__SBML_DOTSBML_DOT__peg.843 | -
Butyryl-[acyl-carrier protein]:malonyl-CoA C-acyltransferase(decarboxylating, oxoacyl- and enoyl-reducing) | NADH + 2 H+ + But-2-enoyl-[acyl-carrier protein] => NAD + Butyryl-ACP | cytosol | 1.3.1.9, 2.3.1.86 | 1585__SBML_DOTSBML_DOT__peg.843 | -
rxn07579 | NADH + H+ + (2E)-Octadecenoyl-[acp] <=> NAD + Stearoyl-[acyl-carrier protein] | cytosol | 1.3.1.-, 1.3.1.9 | 1585__SBML_DOTSBML_DOT__peg.843 | -
Octanoyl-[acyl-carrier protein]:malonyl-CoA C-acyltransferase(decarboxylating, oxoacyl- and enoyl-reducing) | NADH + H+ + (2E)-Octenoyl-[acp] => NAD + Octanoyl-ACP | cytosol | 1.3.1.9, 2.3.1.86 | 1585__SBML_DOTSBML_DOT__peg.843 | -
Hexadecanoyl-[acyl-carrier protein]:malonyl-CoA C-acyltransferase(decarboxylating, oxoacyl- and enoyl-reducing) | NADH + H+ + (2E)-Hexadecenoyl-[acp] => NAD + hexadecanoyl-acp | cytosol | 1.3.1.9, 2.3.1.86 | 1585__SBML_DOTSBML_DOT__peg.843 | -
Tetradecanoyl-[acyl-carrier protein]:malonyl-CoA C-acyltransferase(decarboxylating, oxoacyl- and enoyl-reducing) | NADH + 2 H+ + (2E)-Tetradecenoyl-[acp] => NAD + Myristoyl-ACP | cytosol | 1.3.1.9, 2.3.1.86 | 1585__SBML_DOTSBML_DOT__peg.843 | -
Hexanoyl-[acyl-carrier protein]:malonyl-CoA C-acyltransferase(decarboxylating, oxoacyl- and enoyl-reducing) | NADH + H+ + (2E)-Hexenoyl-[acp] => NAD + Hexanoyl-ACP | cytosol | 1.3.1.9, 2.3.1.86 | 1585__SBML_DOTSBML_DOT__peg.843 | -

Genes: 1585__SBML_DOTSBML_DOT__peg.833, 1585__SBML_DOTSBML_DOT__peg.837, 1585__SBML_DOTSBML_DOT__peg.843, 1585__SBML_DOTSBML_DOT__peg.835